One subsystem of Path2Models BMID000000140629, a genome-scale metabolic model of Nitrosomonas sp. (strain Is79A3): 30 reactions and 36 genes.
The model assigns no subsystems; reactions are grouped by the KEGG pathway of their KEGG reaction, so a group may be only a fragment of its pathway. Arrows are two-way because the pipeline did not curate directions.

1. L-serine hydro-lyase [adding 1-C-(indol-3-yl)glycerol 3-phosphate; L-tryptophan and glyceraldehyde-3-phosphate-forming], EC 4.2.1.20
   H2O + D-glyceraldehyde 3-phosphate + L-tryptophan zwitterion ⇌ L-serine + (1S,2R)-1-C-(indol-3-yl)glycerol 3-phosphate(2-)  (intracellular)
   Genes: Nit79A3_2469 or Nit79A3_2470 or MetaCyc_GH7H_2504_MONOMER

2. (1S,2R)-1-C-(indol-3-yl)glycerol 3-phosphate D-glyceraldehyde-3-phosphate-lyase, EC 4.1.2.8, 4.2.1.20
   indole + D-glyceraldehyde 3-phosphate ⇌ (1S,2R)-1-C-(indol-3-yl)glycerol 3-phosphate(2-)  (intracellular)
   Genes: Nit79A3_2469 or MetaCyc_GH7H_2503_MONOMER or MetaCyc_GH7H_2504_MONOMER

3. 1-(2-Carboxyphenylamino)-1-deoxy-D-ribulose-5-phosphate carboxy-lyase(cyclizing), EC 4.1.1.48
   H(+) + 1-(2-carboxylatophenylamino)-1-deoxy-D-ribulose 5-phosphate(3-) ⇌ CO(2) + H2O + (1S,2R)-1-C-(indol-3-yl)glycerol 3-phosphate(2-)  (intracellular)
   Genes: Nit79A3_3102 or MetaCyc_GH7H_3136_MONOMER

4. prephenate hydro-lyase (decarboxylating; phenylpyruvate-forming), EC 1.3.1.12, 4.2.1.51, 4.2.1.91
   H(+) + prephenate ⇌ CO(2) + H2O + keto-phenylpyruvate  (intracellular)
   Genes: Nit79A3_2834

5. L-arogenate hydro-lyase (decarboxylating; L-phenylalanine-forming), EC 4.2.1.51, 4.2.1.91
   H(+) + L-arogenate(1-) ⇌ CO(2) + H2O + L-phenylalanine  (intracellular)
   Genes: Nit79A3_2834

6. Prephenate:NAD+ oxidoreductase(decarboxylating), EC 1.3.1.12, 1.3.1.43, 1.3.1.52
   prephenate + NAD(+) ⇌ NADH(2-) + CO(2) + 3-(4-hydroxyphenyl)pyruvate  (intracellular)
   Genes: Nit79A3_2837 or MetaCyc_GH7H_2871_MONOMER

7. L-tyrosine:2-oxoglutarate aminotransferase, EC 2.6.1.1, 2.6.1.5, 2.6.1.57, 2.6.1.9
   2-oxoglutarate + L-tyrosine zwitterion ⇌ 3-(4-hydroxyphenyl)pyruvate + L-glutamate  (intracellular)
   Genes: Nit79A3_1994 or Nit79A3_1048 or Nit79A3_2835

8. Prephenate:NADP+ oxidoreductase(decarboxylating), EC 1.3.1.13, 1.3.1.43
   CO(2) + 3-(4-hydroxyphenyl)pyruvate + NADPH ⇌ NADP(+) + prephenate  (intracellular)
   Genes: Nit79A3_2837 or MetaCyc_GH7H_2871_MONOMER

9. Shikimate:NADP+ 3-oxidoreductase, EC 1.1.1.25, 1.1.1.282
   H(+) + NADPH + 3-Dehydroshikimate ⇌ NADP(+) + shikimate  (intracellular)
   Genes: Nit79A3_3123 or MetaCyc_GH7H_3158_MONOMER

10. Shikimate:pyrroloquinoline-quinone 3-oxidoreductase, EC 1.1.5.8, 1.1.99.25
   3-Dehydroshikimate + pyrroloquinoline quinol(3-) ⇌ pyrroloquinoline quinone + shikimate  (intracellular)
   Genes: Nit79A3_3123

11. shikimate:NAD+ 3-oxidoreductase, EC 1.1.1.-, 1.1.1.25, 1.1.1.282
   H(+) + NADH(2-) + 3-Dehydroshikimate ⇌ shikimate + NAD(+)  (intracellular)
   Genes: Nit79A3_3123

12. L-phenylalanine:NAD+ oxidoreductase (deaminating), EC 1.4.1.20, 1.4.1.9
   H2O + NAD(+) + L-phenylalanine ⇌ H(+) + NADH(2-) + NH4(+) + keto-phenylpyruvate  (intracellular)
   Genes: Nit79A3_1048 or Nit79A3_1994 or Nit79A3_2835

13. chorismate pyruvate-lyase (amino-accepting; anthranilate-forming), EC 4.1.3.27
   H(+) + anthranilate + H2O + pyruvate ⇌ NH4(+) + chorismate(2-)  (intracellular)
   Genes: Nit79A3_1695 or Nit79A3_3100

14. 5-O-(1-Carboxyvinyl)-3-phosphoshikimate phosphate-lyase (chorismate-forming), EC 4.2.3.5
   chorismate(2-) + phosphate ⇌ 5-O-(1-carboxylatovinyl)-3-phosphonatoshikimate  (intracellular)
   Genes: Nit79A3_2058 or MetaCyc_GH7H_2090_MONOMER

15. Phosphoenolpyruvate:3-phosphoshikimate 5-O-(1-carboxyvinyl)-transferase, EC 2.5.1.19
   3-phosphoshikimate + phosphoenolpyruvate ⇌ 5-O-(1-carboxylatovinyl)-3-phosphonatoshikimate + phosphate  (intracellular)
   Genes: Nit79A3_0443 or MetaCyc_GH7H_447_MONOMER

16. Chorismate pyruvate-lyase (amino-accepting), EC 4.1.3.27
   H(+) + anthranilate + pyruvate + L-glutamate ⇌ chorismate(2-) + L-glutamine zwitterion  (intracellular)
   Genes: Nit79A3_1695 or Nit79A3_3100 or MetaCyc_GH7H_1717_MONOMER or MetaCyc_GH7H_2118_MONOMER or MetaCyc_GH7H_3134_MONOMER

17. Chorismate pyruvatemutase, EC 5.4.99.5
   chorismate(2-) ⇌ prephenate  (intracellular)
   Genes: Nit79A3_2834 or MetaCyc_GH7H_2868_MONOMER

18. L-Phenylalanine:oxygen oxidoreductase (deaminating), EC 1.4.3.2
   H2O + dioxygen + L-phenylalanine ⇌ NH4(+) + keto-phenylpyruvate + hydrogen peroxide  (intracellular)
   Genes: Nit79A3_1048 or Nit79A3_1994 or Nit79A3_2835

19. L-Tyrosine:oxygen oxidoreductase (deaminating), EC 1.4.3.2
   H(+) + H2O + dioxygen + L-tyrosine zwitterion ⇌ H(+) + NH4(+) + 3-(4-hydroxyphenyl)pyruvate + hydrogen peroxide  (intracellular)
   Genes: Nit79A3_1048 or Nit79A3_1994 or Nit79A3_2835

20. L-tyrosine:pyruvate aminotransferase, EC 2.6.1.58
   pyruvate + L-tyrosine zwitterion ⇌ 3-(4-hydroxyphenyl)pyruvate + L-alanine zwitterion  (intracellular)
   Genes: Nit79A3_1048 or Nit79A3_1994 or Nit79A3_2835

21. L-phenylalanine:pyruvate aminotransferase, EC 2.6.1.58
   pyruvate + L-phenylalanine ⇌ keto-phenylpyruvate + L-alanine zwitterion  (intracellular)
   Genes: Nit79A3_1048 or Nit79A3_1994 or Nit79A3_2835

22. L-Phenylalanine:2-oxoglutarate aminotransferase, EC 2.6.1.1, 2.6.1.24, 2.6.1.42, 2.6.1.5, 2.6.1.57, 2.6.1.58, 2.6.1.60, 2.6.1.7, 2.6.1.9
   2-oxoglutarate + L-phenylalanine ⇌ keto-phenylpyruvate + L-glutamate  (intracellular)
   Genes: Nit79A3_1048 or Nit79A3_2835 or Nit79A3_1994

23. ATP:shikimate 3-phosphotransferase, EC 2.7.1.71
   H(+) + 3-phosphoshikimate + ADP ⇌ ATP + shikimate  (intracellular)
   Genes: MetaCyc_GH7H_1161_MONOMER

24. L-serine hydro-lyase (adding indole; L-tryptophan-forming), EC 4.2.1.122, 4.2.1.20
   H2O + L-tryptophan zwitterion ⇌ indole + L-serine  (intracellular)
   Genes: Nit79A3_2470 or Nit79A3_2469 or MetaCyc_GH7H_2504_MONOMER

25. Phosphoenolpyruvate:D-erythrose-4-phosphate C-(1-carboxyvinyl)transferase (phosphate hydrolysing, 2-carboxy-2-oxoethyl-forming), EC 2.5.1.54, 4.1.2.15
   H2O + D-erythrose 4-phosphate(2-) + phosphoenolpyruvate ⇌ 7-phospho-2-dehydro-3-deoxy-D-arabino-heptonate + phosphate  (intracellular)
   Genes: Nit79A3_0166 or Nit79A3_2836 or MetaCyc_GH7H_2236_MONOMER or MetaCyc_GH7H_2870_MONOMER

26. 2-Dehydro-3-deoxy-D-arabino-heptonate 7-phosphate phosphate-lyase (cyclyzing), EC 4.2.3.4, 4.6.1.3
   (-)-3-dehydroquinate + phosphate ⇌ 7-phospho-2-dehydro-3-deoxy-D-arabino-heptonate  (intracellular)
   Genes: Nit79A3_1141 or MetaCyc_GH7H_1161_MONOMER

27. N-(5-Phospho-D-ribosyl)anthranilate:pyrophosphate phosphoribosyl-transferase, EC 2.4.2.18
   anthranilate + 5-phosphoribosyl diphosphate ⇌ diphosphate(3-) + N-(5-phosphonato-beta-D-ribosyl)anthranilate  (intracellular)
   Genes: Nit79A3_3101 or MetaCyc_GH7H_3135_MONOMER

28. N-(5-Phospho-beta-D-ribosyl)anthranilate ketol-isomerase, EC 5.3.1.24
   N-(5-phosphonato-beta-D-ribosyl)anthranilate ⇌ 1-(2-carboxylatophenylamino)-1-deoxy-D-ribulose 5-phosphate(3-)  (intracellular)
   Genes: Nit79A3_2471 or MetaCyc_GH7H_2505_MONOMER

29. 3-Dehydroquinate hydro-lyase, EC 4.2.1.10
   H2O + 3-Dehydroshikimate ⇌ (-)-3-dehydroquinate  (intracellular)
   Genes: Nit79A3_2737 or MetaCyc_GH7H_2770_MONOMER

30. 3-dehydroshikimate hydro-lyase, EC 4.2.1.118
   3-Dehydroshikimate ⇌ H2O + 3,4-dihydroxybenzoate  (intracellular)

Subsystem: Phenylalanine, tyrosine and tryptophan biosynthesis